Pantothenate and CoA biosynthesis in Helicobacter pylori UM037
Subsystem of 1321939.6 (emmamglass/PATHGENN), a genome-scale metabolic model of Helicobacter pylori UM037. It holds 10 reactions and 7 genes.
The model file names no subsystems; reactions are grouped by the subsystem or pathway that their identifiers have in BiGG, VMH, KEGG or MetaCyc, so a group may be only a fragment of its pathway.
The model names genes by KEGG entries, such as hpyi:K750_03515. These are probably homologs, not this organism's own genes.

1. 3-CH3-2-OXOBUTANOATE-OH-CH3-XFER-RXN, EC 2.1.2.11
   3-Methyl-2-oxobutanoate + H2O + 5-10-Methylenetetrahydrofolate ⇌ 2-Dehydropantoate + Tetrahydrofolate  (cytosol)
   Genes: hpyi:K750_03515

2. 2,3-Dihydroxy-3-Methylbutanoate:Nadp+ Oxidoreductase (Isomerizing), EC 1.1.1.86
   ALCTT + NADPH + H+ ⇌ 2,3-Dihydroxy-isovalerate + NADP  (cytosol)
   Genes: hpyi:K750_10025

3. CoA:apo-[acyl-carrier-protein] pantetheinephosphotransferase, EC 2.7.8.-, 2.7.8.7
   apo-ACP + CoA ⇌ Adenosine 3-5-bisphosphate + ACP  (cytosol)
   Genes: hpyi:K750_04900

4. ATP:pantothenate 4'-phosphotransferase, EC 2.7.1.33, 2.7.1.34
   Pantetheine + ATP ⇌ Phosphopantetheine + ADP + H+  (cytosol)
   Genes: hpyi:K750_04645

5. Pantetheine-Phosphate Adenylyltransferase, EC 2.7.7.3
   Phosphopantetheine + ATP → Dephospho-CoA + PPi  (cytosol)
   Genes: hpyi:K750_00850

6. Dephospho-Coa Kinase, EC 2.7.1.24
   ATP + Dephospho-CoA → ADP + CoA + H+  (cytosol)
   Genes: hpyi:K750_04780

7. ATP:pantothenate 4'-phosphotransferase, EC 2.7.1.33
   ATP + PAN ⇌ ADP + H+ + 4-phosphopantothenate  (cytosol)
   Genes: hpyi:K750_04645

8. (R)-4'-Phosphopantothenate:L-Cysteine Ligase, EC 6.3.2.5
   4-phosphopantothenate + CTP + L-Cysteine → PPi + CMP + 2 H+ + (R)-4'-Phosphopantothenoyl-L-cysteine  (cytosol)
   Genes: hpyi:K750_04735

9. N-[(R)-4'-Phosphopantothenoyl]-L-cysteine carboxy-lyase, EC 4.1.1.36
   (R)-4'-Phosphopantothenoyl-L-cysteine + H+ → CO2 + Phosphopantetheine  (cytosol)
   Genes: hpyi:K750_04735

10. ATP:pantothenate 4'-phosphotransferase, EC 2.7.1.33
   N-Pantothenoylcysteine + ATP ⇌ ADP + H+ + (R)-4'-Phosphopantothenoyl-L-cysteine  (cytosol)
   Genes: hpyi:K750_04645